Bacterial chemotaxis - Salmonella enterica subsp. enterica serovar Typhimurium T000240
KEGG pathway sem02030
Organism: Salmonella enterica subsp. enterica serovar Typhimurium T000240 (Prokaryotes > Bacteria > Enterobacteria > Salmonella)
The steps and any description are KEGG's general ones. This genome's genes are matched to them by orthology.
Class: Cellular Processes > Cell motility

[Interactions and regulation (reference wiring, genes placed by orthology)]
  STMDT12_C19460 [cheA] activates STMDT12_C19410 [cheY], STMDT12_C19420 [cheB] and STMDT12_C23350 [cheV] by phosphorylation.
  STMDT12_C19420 [cheB] activates and inhibits STMDT12_C32070 [mcp]/STMDT12_C36310 [mcp]/STMDT12_C19440 [tar] by demethylation.
  STMDT12_C32070 [mcp]/STMDT12_C36310 [mcp]/STMDT12_C19440 [tar] activates STMDT12_C19460 [cheA].
  STMDT12_C19410 [cheY] acts indirectly on the complex of fliN + fliM + fliG.
  The complex of fliN + fliM + fliG acts indirectly on the complex of STMDT12_C19480 [motA] + motB.
  STMDT12_C19430 [cheR] activates and inhibits STMDT12_C32070 [mcp]/STMDT12_C36310 [mcp]/STMDT12_C19440 [tar] by methylation.
  fliN inhibits STMDT12_C19410 [cheY] by dephosphorylation.
  Maltose activates malE.
  malE activates STMDT12_C19440 [tar].
  STMDT12_C19440 [tar] activates STMDT12_C19460 [cheA].
  D-Ribose activates STMDT12_C40460 [rbsB].
  D-Galactose activates STMDT12_C22110 [mglB].
  Dipeptide activates STMDT12_C36870 [dppA].
  L-Aspartate activates STMDT12_C19440 [tar].

[Genes]
  STMDT12_C19430: chemotaxis methyltransferase CheR [K00575; EC 2.1.1.80]
  fliG (STMDT12_C19910): flagellar motor switch protein FliG [K02410]
  fliM (STMDT12_C19970): flagellar motor switch protein FliM [K02416]
  fliN (STMDT12_C19980): flagellar motor switch protein FliN [K02417]
  STMDT12_C19480: flagellar motor protein MotA [K02556]
  motB (STMDT12_C19470): flagellar motor protein MotB [K02557]
  STMDT12_C32070: methyl-accepting chemotaxis protein [K03406]
  STMDT12_C36310: methyl-accepting chemotaxis protein [K03406]
  STMDT12_C19460: chemotaxis protein CheA [K03407; EC 2.7.13.3]
  STMDT12_C19420: chemotaxis-specific methylesterase [K03412; EC 3.1.1.61, 3.5.1.44]
  STMDT12_C19410: chemotaxis regulatory protein CheY [K03413]
  STMDT12_C23350: chemotaxis signal transduction protein [K03415]
  STMDT12_C19440: methyl accepting chemotaxis protein II [K05875]
  malE (STMDT12_C43640): maltose ABC transporter substrate binding protein [K10108]
  STMDT12_C40460: D-ribose ABC transporter substrate binding protein RbsB [K10439]
  STMDT12_C22110: D-galactose ABC transporter substrate binding protein [K10540]
  STMDT12_C36870: dipeptide ABC transporter substrate binding protein [K12368]
